One subsystem of iHsaEC21_CLEAN_with_HMPV_VBOF (MSBIDynamics/HMPV-Host-VBOF), a genome-scale metabolic model of an organism or community that the file does not name: 22 reactions and 86 genes.
The model file names no subsystems; reactions are grouped by the subsystem or pathway that their identifiers have in BiGG, VMH, KEGG or MetaCyc, so a group may be only a fragment of its pathway.

1. ALANINE--TRNA-LIGASE-RXN, EC 6.1.1.7
   a tRNAAla + L-alanine + ATP ⇌ an L-alanyl-[tRNAAla] + Diphosphate + AMP  (CCO-CYTOSOL)
   Genes: (AARSD1 [HS03163] and TRAN [HS11857]) or (AARS [HS01706] and TRAN [HS11857]) or (AARS2 [HS04804] and TRAN [HS11857]) or (AARSD1 [HS03163] and HS11885) or (AARS [HS01706] and HS11885) or (AARS2 [HS04804] and HS11885)

2. ARGININE--TRNA-LIGASE-RXN, EC 6.1.1.19
   a tRNAArg + L-Arginine + ATP ⇌ an L-arginyl-[tRNAArg] + Diphosphate + AMP  (CCO-CYTOSOL)
   Genes: (RARS2 [HS07340] and TRR1 [HS11873]) or (RARS [HS03704] and TRR1 [HS11873]) or (RARS2 [HS07340] and TRR3 [HS11874]) or (RARS [HS03704] and TRR3 [HS11874]) or (RARS2 [HS07340] and HS11893) or (RARS [HS03704] and HS11893)

3. CYSTEINE--TRNA-LIGASE-RXN, EC 6.1.1.16
   a tRNACys + L-cysteine + ATP ⇌ an L-cysteinyl-[tRNACys] + Diphosphate + AMP  (CCO-CYTOSOL)
   Genes: (CARS2 [HS05929] and HS11887) or (CARS [HS03321] and HS11887)

4. GLUTAMINE--TRNA-LIGASE-RXN, EC 6.1.1.18
   a tRNAGln + L-glutamine + ATP ⇌ an L-glutaminyl-[tRNAGln] + Diphosphate + AMP  (CCO-CYTOSOL)
   Genes: QARS [HS10441] and HS11882

5. 6.3.5.7-RXN
   L-glutamine + an L-glutamyl-[tRNAGln] + H2O + ATP ⇌ an L-glutaminyl-[tRNAGln] + glutamate + Phosphate + ADP + H+  (CCO-CYTOSOL)
   Genes: QRSL1 [HS05375] or PET112L [HS00732] or (QRSL1 [HS05375] and HS11882) or (PET112L [HS00732] and HS11882)

6. 6.3.5.6-RXN
   L-glutamine + an L-aspartyl-[tRNAAsn] + H2O + ATP ⇌ an L-asparaginyl-[tRNAAsn] + glutamate + Phosphate + ADP + H+  (CCO-CYTOSOL)
   Genes: (PET112L [HS00732] and HS11886) or (QRSL1 [HS05375] and HS11886)

7. ASPARAGINE--TRNA-LIGASE-RXN, EC 6.1.1.22
   tRNAAsn + L-asparagine + ATP ⇌ an L-asparaginyl-[tRNAAsn] + Diphosphate + AMP  (CCO-CYTOSOL)
   Genes: (NARS2 [HS06357] and HS11886) or (NARS [HS05869] and HS11886)

8. GLYCINE--TRNA-LIGASE-RXN, EC 6.1.1.14
   a tRNAGly + glycine + ATP ⇌ a glycyl-[tRNAGly] + Diphosphate + AMP  (CCO-CYTOSOL)
   Genes: (GARS [HS02863] and TRG2 [HS11860]) or (GARS [HS02863] and TRGL1 [HS11861]) or (GARS [HS02863] and MTTG [HS11853]) or (GARS [HS02863] and HS11892) or (GARS [HS02863] and TRG1 [HS11859])

9. HISTIDINE--TRNA-LIGASE-RXN, EC 6.1.1.21
   a tRNAHis + L-histidine + ATP ⇌ an L-histidyl-[tRNAHis] + Diphosphate + AMP  (CCO-CYTOSOL)
   Genes: (HARS2 [HS03628] and HS11894) or (HARS [HS10130] and HS11894)

10. ISOLEUCINE--TRNA-LIGASE-RXN, EC 6.1.1.5
   a tRNAIle + L-isoleucine + ATP ⇌ an L-isoleucyl-[tRNAIle] + Diphosphate + AMP  (CCO-CYTOSOL)
   Genes: (IARS [HS00408] and HS11881) or (IARS2 [HS00916] and HS11881)

11. LEUCINE--TRNA-LIGASE-RXN, EC 6.1.1.4
   a tRNALeu + L-leucine + ATP ⇌ an L-leucyl-[tRNALeu] + Diphosphate + AMP  (CCO-CYTOSOL)
   Genes: (LARS [HS05781] and MTTL1 [HS11854]) or (LARS2 [HS00314] and MTTL1 [HS11854]) or (LARS [HS05781] and HS11896) or (LARS2 [HS00314] and HS11896) or (LARS [HS05781] and TRL1 [HS11863]) or (LARS2 [HS00314] and TRL1 [HS11863]) or (LARS [HS05781] and TRL2 [HS11864]) or (LARS2 [HS00314] and TRL2 [HS11864]) or (LARS [HS05781] and HS11880) or (LARS2 [HS00314] and HS11880)

12. LYSINE--TRNA-LIGASE-RXN, EC 6.1.1.6
   a tRNALys + L-Lysine + ATP ⇌ an L-lysyl-[tRNALys] + Diphosphate + AMP  (CCO-CYTOSOL)
   Genes: (KARS [HS00840] and HS11891) or (HS15715 and HS11891) or (KARS [HS00840] and TRK1 [HS11862]) or (HS15715 and TRK1 [HS11862])

13. PHENYLALANINE--TRNA-LIGASE-RXN, EC 6.1.1.20
   a tRNAPhe + L-phenylalanine + ATP ⇌ an L-phenylalanyl-[tRNAPhe] + Diphosphate + AMP  (CCO-CYTOSOL)
   Genes: (FARS2 [HS07306] and HS11878) or (FARSA [HS00249] and HS11878) or (FARSB [HS03982] and HS11878)

14. PROLINE--TRNA-LIGASE-RXN, EC 6.1.1.15
   a tRNAPro + L-proline + ATP ⇌ an L-prolyl-[tRNAPro] + Diphosphate + AMP  (CCO-CYTOSOL)
   Genes: (PARS2 [HS08668] and MTTP [HS11856]) or (EPRS [HS06187] and MTTP [HS11856]) or (PARS2 [HS08668] and TRP1 [HS11869]) or (EPRS [HS06187] and TRP1 [HS11869]) or (PARS2 [HS08668] and TRP2 [HS11870]) or (EPRS [HS06187] and TRP2 [HS11870]) or (PARS2 [HS08668] and HS11899) or (EPRS [HS06187] and HS11899)

15. RXN0-2161, EC 6.1.1.11
   L-serine + a tRNAsec + ATP ⇌ an L-seryl-[tRNAsec] + Diphosphate + AMP  (CCO-CYTOSOL)
   Genes: SARS2 [HS02631] or SARS [HS00481]

16. SERINE--TRNA-LIGASE-RXN, EC 6.1.1.11
   a tRNAser + L-serine + ATP ⇌ an L-seryl-[tRNAser] + Diphosphate + AMP  (CCO-CYTOSOL)
   Genes: (SARS2 [HS02631] and TRS3 [HS11851]) or (SARS [HS00481] and TRS3 [HS11851]) or (SARS2 [HS02631] and HS11895) or (SARS [HS00481] and HS11895) or (SARS2 [HS02631] and TRSP [HS11875]) or (SARS [HS00481] and TRSP [HS11875]) or (SARS2 [HS02631] and TRS1 [HS11877]) or (SARS [HS00481] and TRS1 [HS11877]) or (SARS2 [HS02631] and TRS2 [HS11850]) or (SARS [HS00481] and TRS2 [HS11850]) or (SARS2 [HS02631] and HS11889) or (SARS [HS00481] and HS11889)

17. THREONINE--TRNA-LIGASE-RXN, EC 6.1.1.3
   a tRNAThr + L-threonine + ATP ⇌ an L-threonyl-[tRNAThr] + Diphosphate + AMP  (CCO-CYTOSOL)
   Genes: (TARSL2 [HS11920] and HS11898) or (TARS [HS03680] and HS11898) or (TARS2 [HS07040] and HS11898)

18. TYROSINE--TRNA-LIGASE-RXN, EC 6.1.1.1
   a tRNATyr + L-tyrosine + ATP ⇌ an L-tyrosyl-[tRNATyr] + Diphosphate + AMP  (CCO-CYTOSOL)
   Genes: (YARS2 [HS06581] and HS11888) or (YARS [HS05899] and HS11888)

19. VALINE--TRNA-LIGASE-RXN, EC 6.1.1.9
   a tRNAVal + L-valine + ATP ⇌ an L-valyl-[tRNAVal] + Diphosphate + AMP  (CCO-CYTOSOL)
   Genes: (VARS2 [HS06340] and HS11879) or (VARS [HS01855] and HS11879) or (VARS2 [HS06340] and TRV1 [HS11876]) or (VARS [HS01855] and TRV1 [HS11876])

20. METHIONINE--TRNA-LIGASE-RXN, EC 6.1.1.10
   elongator tRNAMet + L-methionine + ATP ⇌ an L-methionyl-[elongator tRNAMet] + Diphosphate + AMP  (CCO-CYTOSOL)
   Genes: (MARS2 [HS07813] and HS11883) or (MARS [HS09496] and HS11883) or (MARS2 [HS07813] and TRM1 [HS11865]) or (MARS [HS09496] and TRM1 [HS11865]) or (MARS2 [HS07813] and TRMI1 [HS11866]) or (MARS [HS09496] and TRMI1 [HS11866]) or (MARS2 [HS07813] and TRMI2 [HS11867]) or (MARS [HS09496] and TRMI2 [HS11867])

21. TRYPTOPHAN--TRNA-LIGASE-RXN, EC 6.1.1.2
   a tRNATrp + L-tryptophan + ATP ⇌ an L-tryptophanyl-[tRNATrp] + AMP + Diphosphate  (CCO-CYTOSOL)
   Genes: (WARS [HS06685] and HS11884) or (WARS2 [HS04065] and HS11884)

22. ASPARTATE--TRNA-LIGASE-RXN, EC 6.1.1.12
   tRNAasp + L-Aspartate + ATP ⇌ an L-aspartyl-[tRNAasp] + Diphosphate + AMP  (CCO-CYTOSOL)
   Genes: (DARS2 [HS04153] and TRN [HS11868]) or (DARS [HS03946] and TRN [HS11868]) or (DARS2 [HS04153] and HS11890) or (DARS [HS03946] and HS11890) or (DARS2 [HS04153] and MTTN [HS11855]) or (DARS [HS03946] and MTTN [HS11855])

Genes: AARSD1, TRAN, AARS, AARS2, HS11885, RARS2, TRR1, RARS, TRR3, HS11893, CARS2, HS11887, CARS, QARS, HS11882, GARS, TRG2, TRGL1, MTTG, HS11892, TRG1, HARS2, HS11894, HARS, IARS, HS11881, IARS2, LARS, MTTL1, LARS2, HS11896, TRL1, TRL2, HS11880, KARS, HS11891, HS15715, TRK1, FARS2, HS11878, FARSA, FARSB, PARS2, MTTP, EPRS, TRP1, TRP2, HS11899, SARS2, SARS, TRS3, HS11895, TRSP, TRS1, TRS2, HS11889, TARSL2, HS11898, TARS, TARS2, YARS2, HS11888, YARS, VARS2, HS11879, VARS, TRV1, MARS2, HS11883, MARS, TRM1, TRMI1, TRMI2, PET112L, HS11886, QRSL1, WARS, HS11884, WARS2, NARS2, NARS, DARS2, TRN, DARS, HS11890, MTTN

Subsystem: Aminoacyl-tRNA biosynthesis